Pathway: Carbon fixation pathways in prokaryotes - Shewanella sp. LC6
KEGG pathway shen00720
Organism: Shewanella sp. LC6 (Prokaryotes > Bacteria > other Gammaproteobacteria > Alteromonadales)
The steps and any description are KEGG's general ones. This genome's genes are matched to them by orthology.
Only part of this genome's gene assignments is listed here.
Class: Metabolism > Energy metabolism

[Reactions]
- Succinate => Succinyl-CoA. ATP + Succinate + CoA <=> ADP + Orthophosphate + Succinyl-CoA (R00405, EC 6.2.1.5). Catalysed by succinyl-CoA synthetase alpha subunit: sucD (FJD32_013815); succinyl-CoA synthetase beta subunit: sucC (FJD32_013820).
- Isocitrate => cis-Aconitate. Isocitrate <=> cis-Aconitate + H2O (R01900, EC 4.2.1.3). Catalysed by aconitate hydratase 2 / 2-methylisocitrate dehydratase: acnB (FJD32_020845).
- cis-Aconitate => Citrate. Citrate <=> cis-Aconitate + H2O (R01325, EC 4.2.1.3). Catalysed by aconitate hydratase 2 / 2-methylisocitrate dehydratase: acnB.
- 10-Formyltetrahydrofolate => 5,10-Methenyltetrahydrofolate. 5,10-Methenyltetrahydrofolate + H2O <=> 10-Formyltetrahydrofolate + H+ (R01655, EC 3.5.4.9). Catalysed by methylenetetrahydrofolate dehydrogenase (NADP+) / methenyltetrahydrofolate cyclohydrolase: folD (FJD32_014530).
- 5,10-Methenyltetrahydrofolate => 5,10-Methylenetetrahydrofolate. 5,10-Methylenetetrahydrofolate + NADP+ <=> 5,10-Methenyltetrahydrofolate + NADPH (R01220, EC 1.5.1.5). Catalysed by methylenetetrahydrofolate dehydrogenase (NADP+) / methenyltetrahydrofolate cyclohydrolase: folD.
- Acetyl-CoA <=> Acetyl phosphate. Acetyl-CoA + Orthophosphate <=> CoA + Acetyl phosphate (R00230, EC 2.3.1.8). Catalysed by phosphate acetyltransferase: FJD32_008630.
- Acetate => Acetyl-CoA. ATP + Acetate + CoA <=> AMP + Diphosphate + Acetyl-CoA (R00235, EC 6.2.1.1). Catalysed by acetyl-CoA synthetase: acs (FJD32_009875).

[Modules complete in this genome]
- Phosphate acetyltransferase-acetate kinase pathway, acetyl-CoA => acetate (M00579)
